Bacteroides_12 (cgj-tang/MAMBO_MCMC_run): Phenylalanine, tyrosine and tryptophan biosynthesis
Organism: an organism or community that the file does not name
19 reactions and 17 genes.
The model file names no subsystems; reactions are grouped by the subsystem or pathway that their identifiers have in BiGG, VMH, KEGG or MetaCyc, so a group may be only a fragment of its pathway.

1. Phosphoenolpyruvate:D-erythrose-4-phosphate (rxn01332_c0), EC 2.5.1.54, 4.1.2.15
   H2O + Phosphoenolpyruvate + D-Erythrose4-phosphate → Phosphate + H+ + DAHP  (cytosol_0)
   Genes: (kb|g.244851.CDS.2487) and unknown genes

2. 2-Dehydro-3-deoxy-D-arabino-heptonate 7-phosphate phosphate-lyase (rxn02212_c0), EC 4.2.3.4
   DAHP → Phosphate + H+ + 5-Dehydroquinate  (cytosol_0)
   Genes: kb|g.244851.CDS.1928

3. 3-Dehydroquinate hydro-lyase (rxn02213_c0), EC 4.2.1.10
   5-Dehydroquinate → H2O + 3-Dehydroshikimate  (cytosol_0)
   Genes: kb|g.244851.CDS.1542

4. Shikimate:NADP+ 5-oxidoreductase (rxn01740_c0), EC 1.1.1.25, 1.1.1.282
   NADP + Shikimate ⇌ NADPH + H+ + 3-Dehydroshikimate  (cytosol_0)
   Genes: kb|g.244851.CDS.2748

5. L-Aspartate:2-oxoglutarate aminotransferase (rxn01270_c0), EC 2.6.1.57, 2.6.1.78
   Oxaloacetate + Pretyrosine ⇌ L-Aspartate + Prephenate  (cytosol_0)
   Genes: kb|g.244851.CDS.2801

6. Prephenate hydro-lyase (decarboxylating) (rxn01000_c0), EC 4.2.1.51, 4.2.1.91
   H+ + Prephenate → H2O + CO2 + Phenylpyruvate  (cytosol_0)
   Genes: kb|g.244851.CDS.2675

7. Prephenate:NADP+ oxidoreductase(decarboxylating) (rxn01269_c0), EC 1.3.1.13
   NADP + Prephenate → NADPH + CO2 + p-hydroxyphenylpyruvate  (cytosol_0)
   Genes: kb|g.244851.CDS.2553

8. Prephenate:NAD+ oxidoreductase(decarboxylating) (rxn01268_c0), EC 1.3.1.12
   NAD + Prephenate → NADH + CO2 + p-hydroxyphenylpyruvate  (cytosol_0)
   Genes: kb|g.244851.CDS.2553

9. ATP:shikimate 3-phosphotransferase (rxn01739_c0), EC 2.7.1.71
   ATP + Shikimate ⇌ ADP + 3-phosphoshikimate  (cytosol_0)
   Genes: kb|g.244851.CDS.925

10. Phosphoenolpyruvate:3-phosphoshikimate (rxn02476_c0), EC 2.5.1.19
   Phosphoenolpyruvate + 3-phosphoshikimate ⇌ Phosphate + H+ + 5-O--1-Carboxyvinyl-3-phosphoshikimate  (cytosol_0)
   Genes: kb|g.244851.CDS.1645

11. 5-O-(1-Carboxyvinyl)-3-phosphoshikimate phosphate-lyase (rxn01255_c0), EC 4.2.3.5
   5-O--1-Carboxyvinyl-3-phosphoshikimate → Phosphate + H+ + Chorismate  (cytosol_0)
   Genes: kb|g.244851.CDS.2185

12. Chorismate pyruvate-lyase (amino-accepting) (rxn00726_c0), EC 4.1.3.27
   NH3 + Chorismate → H2O + Pyruvate + H+ + Anthranilate  (cytosol_0)
   Genes: (kb|g.244851.CDS.4181) and (kb|g.244851.CDS.4081)

13. N-(5-Phospho-D-ribosyl)anthranilate:pyrophosphate (rxn00791_c0), EC 2.4.2.18
   Anthranilate + PRPP → PPi + N-5-phosphoribosyl-anthranilate  (cytosol_0)
   Genes: kb|g.244851.CDS.4020

14. N-(5-Phospho-beta-D-ribosyl)anthranilate ketol-isomerase (rxn02508_c0), EC 5.3.1.24
   N-5-phosphoribosyl-anthranilate ⇌ 1-(2-carboxyphenylamino)-1-deoxyribulose 5-phosphate  (cytosol_0)
   Genes: kb|g.244851.CDS.4223

15. 1-(2-Carboxyphenylamino)-1-deoxy-D-ribulose-5-phosphate (rxn02507_c0), EC 4.1.1.48
   H+ + 1-(2-carboxyphenylamino)-1-deoxyribulose 5-phosphate → H2O + CO2 + Indoleglycerol phosphate  (cytosol_0)
   Genes: kb|g.244851.CDS.4318

16. (1S,2R)-1-C-(indol-3-yl)glycerol 3-phosphate (rxn01682_c0), EC 4.1.2.8, 4.2.1.20
   Indoleglycerol phosphate ⇌ Glyceraldehyde3-phosphate + indol  (cytosol_0)
   Genes: (kb|g.244851.CDS.4261) and (kb|g.244851.CDS.4031)

17. L-Serine hydro-lyase (adding indoleglycerol-phosphate) (rxn00474_c0), EC 4.2.1.122, 4.2.1.20
   L-Serine + indol → H2O + L-Tryptophan  (cytosol_0)
   Genes: (kb|g.244851.CDS.4261) and (kb|g.244851.CDS.4031)

18. Chorismate pyruvate-lyase (amino-accepting) (rxn00727_c0), EC 4.1.3.27
   L-Glutamine + Chorismate → Pyruvate + L-Glutamate + H+ + Anthranilate  (cytosol_0)
   Genes: (kb|g.244851.CDS.4181) and (kb|g.244851.CDS.4081)

19. Chorismate pyruvatemutase (rxn01256_c0), EC 5.4.99.5
   Chorismate → Prephenate  (cytosol_0)
   Genes: unknown gene